De Novo Triacylglycerol Biosynthesis TG(20:1(11Z)/22:5(7Z,10Z,13Z,16Z,19Z)/20:3(8Z,11Z,14Z)) (SMP0160151, PW161820)

Organism: Bos taurus
Category: Metabolite Pathway / Metabolic
Propagated by homology from SMP0034501

Reactions among these elements:
1. Dihydroxyacetone phosphate + NADH => Glycerol 3-phosphate + NAD; catalysed by Glycerol-3-phosphate dehydrogenase [NAD(+)], cytoplasmic (GPD1)
2. Gondoyl-CoA + Glycerol 3-phosphate => Coenzyme A + LysoPA(20:1(11Z)/0:0); catalysed by Glycerol-3-phosphate acyltransferase (GNPAT)
3. LysoPA(20:1(11Z)/0:0) + Clupanodonoyl-CoA => Coenzyme A + PA(20:1(11Z)/22:5(7Z,10Z,13Z,16Z,19Z)); catalysed by 1-Acyl-sn-glycerol-3-phosphate acyltransferase (AGPAT1)
4. PA(20:1(11Z)/22:5(7Z,10Z,13Z,16Z,19Z)) + Water => DG(20:1(11Z)/22:5(7Z,10Z,13Z,16Z,19Z)/0:0) + Phosphate; catalysed by Phosphatidate phosphatase
5. DG(20:1(11Z)/22:5(7Z,10Z,13Z,16Z,19Z)/0:0) + Dihomo-γ-Linolenoyl-CoA => TG(20:1(11Z)/22:5(7Z,10Z,13Z,16Z,19Z)/20:3(8Z,11Z,14Z)) + Coenzyme A; catalysed by Diacylglycerol O-acyltransferase

Proteins:
Glycerol-3-phosphate dehydrogenase [NAD(+)], cytoplasmic (GPD1, Q5EA88)

Metabolites:
Clupanodonoyl-CoA; Coenzyme A; DG(20:1(11Z)/22:5(7Z,10Z,13Z,16Z,19Z)/0:0); Dihomo-γ-Linolenoyl-CoA; Dihydroxyacetone phosphate; Glycerol 3-phosphate; Gondoyl-CoA; Hydrogen Ion; LysoPA(20:1(11Z)/0:0); NAD; NADH; PA(20:1(11Z)/22:5(7Z,10Z,13Z,16Z,19Z)); Phosphate; TG(20:1(11Z)/22:5(7Z,10Z,13Z,16Z,19Z)/20:3(8Z,11Z,14Z)); Water

Description:
A triglyceride (TG, triacylglycerol, TAG, or triacylglyceride) is an ester derived from glycerol and three fatty acids. Triglycerides are the main constituents of body fat in humans and other animals, as well as vegetable fat. They are also present in the blood to enable the bidirectional transference of adipose fat and blood glucose from the liver, and are a major component of human skin oils. (Wikipedia) De novo biosynthesis of triglycerides is also known as the phosphatidic acid pathway, and it is mainly associated with the liver and adipose tissue. All membrane-localized enzymes are coloured dark green in the image. First, dihydroxyacetone phosphate (or glycerone phosphate) from glycolysis is used by the cytosolic enzyme glycerol-3-phosphate dehydrogenase [NAD(+)] to synthesize sn-glycerol 3-phosphate. Second, the mitochondrial outer membrane enzyme glycerol-3-phosphate acyltransferase esterifies an acyl-group to the sn-1 position of sn-glycerol 3-phosphate to form 1-acyl-sn-glycerol 3-phosphate (lysophosphatidic acid or LPA). The next three steps are localized to the endoplasmic reticulum membrane. The enzyme 1-acyl-sn-glycerol-3-phosphate acyltransferase converts LPA into phosphatidic acid (1,2-diacyl-sn-glycerol 3-phosphate) by esterifying an acyl-group to the sn-2 position of the glycerol backbone. Next, magnesium-dependent phosphatidate phosphatase catalyzes the conversion of phosphatidic acid into diacylglycerol. Last, the enzyme diacylglycerol O-acyltransferase synthesizes triacylglycerol from diacylglycerol and a fatty acyl-CoA.

References:
PMID 16305752, PMID 16276094, PMID 11860120, PMID 19393038, PMID 11827942, PMID 12077321